Tetrahydrobiopterin metabolism in Streptococcus pneumoniae 670 6B
Subsystem of AGORA2 Streptococcus pneumoniae 670 6B, a genome-scale metabolic model of Streptococcus pneumoniae 670 6B, version 2.01. It holds 3 reactions and 2 genes.

- 6,7-dihydrobiopterin + proton + Nicotinamide adenine dinucleotide - reduced → Nicotinamide adenine dinucleotide + 5,6,7,8-tetrahydrobiopterin in the cytosol. 6, 7-Dihydropteridine Reductase (EC 1.5.1.34), encoded by SP670_RS03395. MetaNetX MNXR97436.
- GTP + Water → 7,8-dihydroneopterin 3-triphosphate(4-) + Formate + proton in the cytosol. GTP Cyclohydrolase I (EC 3.5.4.16), encoded by 189423.5.397_1.peg. Rhea 17476; KEGG R00424; MetaNetX MNXR100453.
- 6,7-dihydrobiopterin + proton + Nicotinamide adenine dinucleotide phosphate - reduced → Nicotinamide adenine dinucleotide phosphate + 5,6,7,8-tetrahydrobiopterin in the cytosol. NADPH:6, 7-Dihydropteridine Oxidoreductase Ec:1.5.1.34, encoded by SP670_RS03395. MetaNetX MNXR105334.

Genes: SP670_RS03395, 189423.5.397_1.peg